Lactobacillus delbrueckii subsp. lactis strain KCTC 3035 (Tjmoutinho/Lactobacillus): Benzoate degradation
Organism: Lactobacillus delbrueckii subsp. lactis
3 reactions and 3 genes.
The model file names no subsystems; reactions are grouped by the subsystem or pathway that their identifiers have in BiGG, VMH, KEGG or MetaCyc, so a group may be only a fragment of its pathway.

- H+ + 4-Carboxymuconolactone -> CO2 + 3-oxoadipate-enol-lactone in the cytosol. 4-Carboxymuconolactone carboxy-lyase (EC 4.1.1.44), encoded by 29397_._16_._peg_._509 or 29397_._16_._peg_._654.
- 2-Hydroxymuconate -> 4-Oxalocrotonate in the cytosol. 4-oxalocrotonate tautomerase (EC 5.3.2.-, 5.3.2.6), encoded by 29397_._16_._peg_._1562.
- H2O + NAD + CO2 + Quinol -> NADH + O2 + 2 H+ + 4-Hydroxybenzoate in the cytosol. 4-hydroxybenzoate,NADH:oxygen oxidoreductase (1-hydroxylating, decarboxylating) (EC 1.14.13.64), no gene assigned.

Genes: 29397_._16_._peg_._509, 29397_._16_._peg_._654, 29397_._16_._peg_._1562